Lactobacillus coryniformis subsp. coryniformis KCTC 3167 = DSM 20001 (Tjmoutinho/Lactobacillus): genome-scale metabolic model of Loigolactobacillus coryniformis subsp. coryniformis KCTC 3167 = DSM 20001
File 913848.6.xml in the GitHub repository Tjmoutinho/Lactobacillus.

The model has 1082 reactions, 1135 metabolites and 625 genes. Metabolites by compartment: cytosol 1044, extracellular 91.
The model file names no subsystems; reactions are grouped by the subsystem or pathway that their identifiers have in BiGG, VMH, KEGG or MetaCyc, so a group may be only a fragment of its pathway.

Subsystems (reactions, genes):
- Reactions with no subsystem: 275, 225
- Transport: 97, 80
- Exchange and demand reactions: 92, 0
- Purine metabolism: 41, 36
- Pyrimidine metabolism: 36, 39
- Porphyrin and chlorophyll metabolism: 24, 14
- Glycolysis / Gluconeogenesis: 21, 34
- Glycine, serine and threonine metabolism: 21, 30
- Arginine and proline metabolism: 19, 17
- Cysteine and methionine metabolism: 15, 18
- Pentose phosphate pathway: 15, 25
- Galactose metabolism: 14, 14
- Pantothenate and CoA biosynthesis: 13, 9
- Alanine, aspartate and glutamate metabolism: 13, 16
- Histidine metabolism: 12, 12
- One carbon pool by folate: 12, 9
- Fatty acid biosynthesis: 12, 7
- Ubiquinone and other terpenoid-quinone biosynthesis: 12, 9
- Folate biosynthesis: 11, 8
- Amino sugar and nucleotide sugar metabolism: 11, 14
- Phenylalanine, tyrosine and tryptophan biosynthesis: 10, 8
- Pyruvate metabolism: 10, 25
- Fructose and mannose metabolism: 10, 15
- Propanoate metabolism: 9, 17
- Pentose and glucuronate interconversions: 9, 17
- Terpenoid backbone biosynthesis: 9, 11
- Glyoxylate and dicarboxylate metabolism: 9, 9
- Nicotinate and nicotinamide metabolism: 9, 10
- Starch and sucrose metabolism: 8, 9
- Glycerophospholipid metabolism: 8, 10
- Peptidoglycan biosynthesis: 7, 5
- Streptomycin biosynthesis: 7, 13
- Lysine biosynthesis: 7, 4
- Vitamin B6 metabolism: 7, 7
- Thiamine metabolism: 7, 7
- Valine, leucine and isoleucine biosynthesis: 7, 6
- Naphthalene degradation: 7, 6
- Citrate cycle (TCA cycle): 6, 5
- Primary bile acid biosynthesis: 6, 4
- Anthocyanin biosynthesis: 6, 1
- Glutathione metabolism: 5, 6
- Phenylpropanoid biosynthesis: 4, 1
- Ascorbate and aldarate metabolism: 4, 6
- Phenylalanine metabolism: 4, 3
- Atrazine degradation: 4, 2
- Steroid biosynthesis: 4, 1
- Retinol metabolism: 4, 6
- Benzoate degradation: 4, 2
- Valine, leucine and isoleucine degradation: 4, 2
- Limonene and pinene degradation: 3, 2
- Methane metabolism: 3, 5
- Taurine and hypotaurine metabolism: 3, 7
- Inositol phosphate metabolism: 3, 2
- Geraniol degradation: 3, 1
- Riboflavin metabolism: 3, 3
- Carbon fixation in photosynthetic organisms: 3, 5
- Tyrosine metabolism: 3, 8
- superpathway of chorismate metabolism: 3, 1
- Polycyclic aromatic hydrocarbon degradation: 3, 2
- Lysine degradation: 3, 2
- Chloroalkane and chloroalkene degradation: 3, 6
- Drug metabolism - cytochrome P450: 3, 5
- Xylene degradation: 3, 2
- D-Glutamine and D-glutamate metabolism: 3, 3
- beta-Alanine metabolism: 2, 2
- Arachidonic acid metabolism: 2, 1
- Ether lipid metabolism: 2, 1
- Aminobenzoate degradation: 2, 2
- Butanoate metabolism: 2, 3
- Nitrogen metabolism: 2, 2
- Fatty Acid Degradation: 2, 5
- Tryptophan metabolism: 2, 1
- adenosylcobalamin biosynthesis II (aerobic): 2, 1
- D-Alanine metabolism: 2, 2
- Carotenoid biosynthesis: 2, 3
- Glycerolipid metabolism: 2, 6
- Zeatin biosynthesis: 2, 1
- long-chain fatty acid activation: 2, 1
- S-adenosyl-L-methionine cycle I: 1, 1
- superpathway of purines degradation in plants: 1, 1
- homospermidine biosynthesis: 1, 1
- superpathway of (Kdo)2-lipid A biosynthesis: 1, 2
- Ethylbenzene degradation: 1, 1
- (aminomethyl)phosphonate degradation: 1, 1
- Tropane, piperidine and pyridine alkaloid biosynthesis: 1, 1
- Phosphonate and phosphinate metabolism: 1, 1
- pyruvate fermentation to opines: 1, 1
- fructan biosynthesis: 1, 2
- glycerol degradation I: 1, 4
- citrate lyase activation: 1, 1
- Sphingolipid metabolism: 1, 2
- Clavulanic acid biosynthesis: 1, 2
- Synthesis and degradation of ketone bodies: 1, 1
- succinoglycan biosynthesis: 1, 1
- DDT degradation: 1, 1
- Flavone and flavonol biosynthesis: 1, 1
- rubber biosynthesis: 1, 1
- Biotin metabolism: 1, 1
- sophoraflavanone G biosynthesis: 1, 1
- glycerol degradation V: 1, 3
- heterolactic fermentation: 1, 3
- ATP biosynthesis: 1, 5
- Dioxin degradation: 1, 1
- Lipopolysaccharide biosynthesis: 1, 1
- superpathway of methylglyoxal degradation: 1, 3
- aerobic respiration I (cytochrome c): 1, 1
- dibenzothiophene desulfurization: 1, 2
- Cyanoamino acid metabolism: 1, 1
- ophiobolin F biosynthesis: 1, 3
- Metabolism of xenobiotics by cytochrome P450: 1, 5
- Glycosphingolipid biosynthesis - ganglio series: 1, 1
- L-methionine salvage from L-homocysteine: 1, 1
- L-lysine biosynthesis V: 1, 1
- Sesquiterpenoid and triterpenoid biosynthesis: 1, 1
- Drug metabolism - other enzymes: 1, 2
- C5-Branched dibasic acid metabolism: 1, 1
- sedoheptulose bisphosphate bypass: 1, 3
- pentose phosphate pathway (oxidative branch) I: 1, 1
- Monoterpenoid biosynthesis: 1, 1
- superpathway of pentose and pentitol degradation: 1, 1
- L-isoleucine degradation I: 1, 0
- superpathway of branched chain amino acid biosynthesis: 1, 0
- poly(ribitol phosphate) wall teichoic acid biosynthesis I (B. subtilis): 1, 0
- L-leucine degradation I: 1, 0
- superpathway of ergosterol biosynthesis I: 1, 0
- enterobacterial common antigen biosynthesis: 1, 0

Biomass reaction GramPositiveBiomass auto biomass: 41.2914 ATP + 0.00793966 NAD + 0.00793966 NADP + 0.00793966 CoA + 0.00793966 FAD + 0.00793966 Pyridoxal phosphate + 0.00793966 S-Adenosyl-L-methionine + 0.261005 L-Glutamate + 0.00793966 Heme + 0.00793966 Mn2+ + 0.409331 Glycine + 0.00793966 Zn2+ + 0.267561 L-Alanine + 0.0424026 GTP + 0.323695 L-Lysine + 0.148326 L-Aspartate + 0.00793966 GSH + 0.00793966 Sulfate + 0.193398 L-Arginine + 0.0261242 CTP + 0.261005 L-Glutamine + 0.216753 L-Serine + 0.00793966 TPP + 0.00793966 Cu2+ + 0.113498 L-Methionine + 0.0282247 UTP + 0.00793966 Ca2+ + 0.0544956 L-Tryptophan + 0.176189 L-Phenylalanine + 41.257 H+ + 0.11104 L-Tyrosine + 0.056954 L-Cysteine + 0.00793966 Tetrahydrofolate + 0.00793966 Cl- + 0.34746 L-Leucine + 0.0153647 dATP + 0.00793966 Putrescine + 0.0819482 L-Histidine + 0.161028 L-Proline + 0.148326 L-Asparagine + 0.00793966 Co2+ + 0.307716 L-Valine + 0.186842 L-Threonine + 0.00793966 Calomide + 0.00793966 10-Formyltetrahydrofolate + 0.00793966 K+ + 0.00793966 Riboflavin + 0.0115107 dGTP + 0.00793966 Mg + 0.00793966 Spermidine + 0.270429 L-Isoleucine + 0.00793966 5-Methyltetrahydrofolate + 0.0115107 dCTP + 0.0153647 TTP + 0.00793966 Siroheme + 0.00180606 Bactoprenyl diphosphate + 0.00793966 Fe2+ + 0.00793966 fe3 + 0.00180606 tcam + 0.00793966 ACP + 0.00793966 2-Demethylmenaquinone 8 + 0.00793966 Menaquinone 8 + 0.00858713 phosphatidylethanolamine dioctadecanoyl + 0.00858713 Phosphatidylglycerol dioctadecanoyl + 0.00793966 Ubiquinone-8 + 0.00180606 Peptidoglycan polymer (n subunits) + 0.00180606 glycerol teichoic acid (n=45), linked, unsubstituted + 0.00180606 glycerol teichoic acid (n=45), linked, D-ala substituted + 0.00180606 glycerol teichoic acid (n=45), linked, glucose substituted + 0.00858713 Diisoheptadecanoylphosphatidylethanolamine + 0.00858713 Dianteisoheptadecanoylphosphatidylethanolamine + 0.00858713 Diisoheptadecanoylphosphatidylglycerol + 0.00858713 Dianteisoheptadecanoylphosphatidylglycerol + 0.00180606 Stearoyllipoteichoic acid (n=24), linked, unsubstituted + 0.00180606 Isoheptadecanoyllipoteichoic acid (n=24), linked, unsubstituted + 0.00180606 Anteisoheptadecanoyllipoteichoic acid (n=24), linked, unsubstituted + 0.00180606 Stearoyllipoteichoic acid (n=24), linked, glucose substituted + 0.00180606 Isoheptadecanoyllipoteichoic acid (n=24), linked, glucose substituted + 0.00180606 Anteisoheptadecanoyllipoteichoic acid (n=24), linked, glucose substituted + 0.00180606 Stearoyllipoteichoic acid (n=24), linked, N-acetyl-D-glucosamine + 0.00180606 Isoheptadecanoyllipoteichoic acid (n=24), linked, N-acetyl-D-glucosamine + 0.00180606 Anteisoheptadecanoyllipoteichoic acid (n=24), linked, N-acetyl-D-glucosamine + 0.00180606 Stearoyllipoteichoic acid (n=24), linked, D-alanine substituted + 0.00180606 Isoheptadecanoyllipoteichoic acid (n=24), linked, D-alanine substituted + 0.00180606 Anteisoheptadecanoyllipoteichoic acid (n=24), linked, D-alanine substituted + 0.00858713 Stearoylcardiolipin (B. subtilis) + 0.00858713 Isoheptadecanoylcardiolipin (B. subtilis) + 0.00858713 Anteisoheptadecanoylcardiolipin (B. subtilis) + Protein biosynthesis + DNA replication + RNA transcription => 45.354 H2O + 41.257 ADP + 41.2491 Phosphate + 0.184897 PPi + 0.00793966 Dimethylbenzimidazole + 0.00793966 Cobinamide + Biomass + 0.00793966 apo-ACP + 0.00722423 Peptidoglycan polymer (n-1 subunits)